# Metabolic pathways - Aggregatibacter actinomycetemcomitans D7S-1 (part 2 of 5)
KEGG pathway aan01100
Organism: Aggregatibacter actinomycetemcomitans D7S-1 (Prokaryotes > Bacteria > other Gammaproteobacteria > Aggregatibacter)
Projected from a reference pathway through KEGG orthologs, so not all of it need apply to this organism.

Gluconeogenesis, oxaloacetate => fructose-6P (module M00003, complete in this genome):
5) 3-Phospho-D-glyceroyl phosphate <=> D-Glyceraldehyde 3-phosphate. D-Glyceraldehyde 3-phosphate + Orthophosphate + NAD+ <=> 3-Phospho-D-glyceroyl phosphate + NADH + H+ (R01061, EC 1.2.1.12). Catalysed by glyceraldehyde 3-phosphate dehydrogenase (phosphorylating): D7S_01774.
6) D-Glyceraldehyde 3-phosphate <=> Glycerone phosphate (R01015, EC 5.3.1.1). Catalysed by triosephosphate isomerase (TIM): D7S_01660.
7) Glycerone phosphate + D-Glyceraldehyde 3-phosphate <=> D-Fructose 1,6-bisphosphate. D-Fructose 1,6-bisphosphate <=> Glycerone phosphate + D-Glyceraldehyde 3-phosphate (R01068, EC 4.1.2.13). Catalysed by fructose-bisphosphate aldolase, class II: D7S_00870.
8) D-Fructose 1,6-bisphosphate <=> D-Fructose 6-phosphate. D-Fructose 1,6-bisphosphate + H2O <=> D-Fructose 6-phosphate + Orthophosphate (R00762, EC 3.1.3.11). Catalysed by fructose-1,6-bisphosphatase II: D7S_01226; fructose-1,6-bisphosphatase I: D7S_02046.

PreQ1 biosynthesis, GTP => 7-Aminomethyl-7-deazaguanine (module M00988, complete in this genome):
1) GTP <=> Formamidopyrimidine nucleoside triphosphate. Reaction R00428 (folE), as in step 1 of module M00126.
2) Formamidopyrimidine nucleoside triphosphate <=> 2,5-Diaminopyrimidine nucleoside triphosphate. Reaction R05046 (folE), as in step 2 of module M00126.
3) 2,5-Diaminopyrimidine nucleoside triphosphate <=> 2,5-Diamino-6-(5'-triphosphoryl-3',4'-trihydroxy-2'-oxopentyl)-amino-4-oxopyrimidine. Reaction R05048 (folE), as in step 3 of module M00126.
4) 2,5-Diamino-6-(5'-triphosphoryl-3',4'-trihydroxy-2'-oxopentyl)-amino-4-oxopyrimidine <=> 7,8-Dihydroneopterin 3'-triphosphate. Reaction R04639 (folE), as in step 4 of module M00126.
5) 7,8-Dihydroneopterin 3'-triphosphate <=> 6-Carboxy-5,6,7,8-tetrahydropterin. 7,8-Dihydroneopterin 3'-triphosphate + H2O <=> 6-Carboxy-5,6,7,8-tetrahydropterin + Acetaldehyde + Triphosphate (R09959, EC 4.1.2.50). Catalysed by 6-pyruvoyltetrahydropterin/6-carboxytetrahydropterin synthase: D7S_00549.
6) 6-Carboxy-5,6,7,8-tetrahydropterin <=> 7-Carboxy-7-carbaguanine. 6-Carboxy-5,6,7,8-tetrahydropterin <=> 7-Carboxy-7-carbaguanine + Ammonia (R10002, EC 4.3.99.3). Catalysed by 7-carboxy-7-deazaguanine synthase: D7S_00550.
7) 7-Carboxy-7-carbaguanine <=> 7-Cyano-7-carbaguanine. 2 ATP + Ammonia + 7-Carboxy-7-carbaguanine <=> 2 AMP + 2 Diphosphate + 7-Cyano-7-carbaguanine (R09978, EC 6.3.4.20). Catalysed by 7-cyano-7-deazaguanine synthase: D7S_01497.
8) 7-Cyano-7-carbaguanine <=> 7-Aminomethyl-7-carbaguanine. 7-Aminomethyl-7-carbaguanine + 2 NADP+ <=> 7-Cyano-7-carbaguanine + 2 NADPH + 2 H+ (R07605, EC 1.7.1.13). Catalysed by 7-cyano-7-deazaguanine reductase: queF (D7S_00126).

Shikimate pathway, phosphoenolpyruvate + erythrose-4P => chorismate (module M00022, complete in this genome):
1) Phosphoenolpyruvate + D-Erythrose 4-phosphate <=> 2-Dehydro-3-deoxy-D-arabino-heptonate 7-phosphate. Phosphoenolpyruvate + D-Erythrose 4-phosphate + H2O <=> 2-Dehydro-3-deoxy-D-arabino-heptonate 7-phosphate + Orthophosphate (R01826, EC 2.5.1.54). Catalysed by 3-deoxy-7-phosphoheptulonate synthase: D7S_02379.
2) 2-Dehydro-3-deoxy-D-arabino-heptonate 7-phosphate <=> 3-Dehydroquinate. 2-Dehydro-3-deoxy-D-arabino-heptonate 7-phosphate <=> 3-Dehydroquinate + Orthophosphate (R03083, EC 4.2.3.4). Catalysed by 3-dehydroquinate synthase: D7S_01103.
3) 3-Dehydroquinate <=> 3-Dehydroshikimate. 3-Dehydroquinate <=> 3-Dehydroshikimate + H2O (R03084, EC 4.2.1.10). Catalysed by 3-dehydroquinate dehydratase II: D7S_01665.
4) 3-Dehydroshikimate <=> Shikimate. Shikimate + NADP+ <=> 3-Dehydroshikimate + NADPH + H+ (R02413, EC 1.1.1.25). Catalysed by shikimate dehydrogenase: D7S_00947.
5) Shikimate <=> Shikimate 3-phosphate. ATP + Shikimate <=> ADP + Shikimate 3-phosphate (R02412, EC 2.7.1.71). Catalysed by shikimate kinase: aroK (D7S_01102).
6) Shikimate 3-phosphate <=> 5-O-(1-Carboxyvinyl)-3-phosphoshikimate. Phosphoenolpyruvate + Shikimate 3-phosphate <=> Orthophosphate + 5-O-(1-Carboxyvinyl)-3-phosphoshikimate (R03460, EC 2.5.1.19). Catalysed by 3-phosphoshikimate 1-carboxyvinyltransferase: D7S_00505.
7) 5-O-(1-Carboxyvinyl)-3-phosphoshikimate <=> Chorismate. 5-O-(1-Carboxyvinyl)-3-phosphoshikimate <=> Chorismate + Orthophosphate (R01714, EC 4.2.3.5). Catalysed by chorismate synthase: D7S_00158.

UDP-MurNAc biosynthesis, Fru-6P => UDP-MurNAc (module M00995, complete in this genome):
1) D-Fructose 6-phosphate <=> D-Glucosamine 6-phosphate. L-Glutamine + D-Fructose 6-phosphate <=> L-Glutamate + D-Glucosamine 6-phosphate (R00768, EC 2.6.1.16). Catalysed by glutamine---fructose-6-phosphate transaminase (isomerizing): D7S_00991.
2) D-Glucosamine 6-phosphate <=> alpha-D-Glucosamine 1-phosphate. alpha-D-Glucosamine 1-phosphate <=> D-Glucosamine 6-phosphate (R02060, EC 5.4.2.10). Catalysed by phosphoglucosamine mutase: glmM (D7S_02243).
3) alpha-D-Glucosamine 1-phosphate <=> N-Acetyl-alpha-D-glucosamine 1-phosphate. Acetyl-CoA + alpha-D-Glucosamine 1-phosphate <=> CoA + N-Acetyl-alpha-D-glucosamine 1-phosphate (R05332, EC 2.3.1.157). Catalysed by bifunctional UDP-N-acetylglucosamine pyrophosphorylase / glucosamine-1-phosphate N-acetyltransferase: glmU (D7S_01247).
4) N-Acetyl-alpha-D-glucosamine 1-phosphate <=> UDP-N-acetyl-alpha-D-glucosamine. UTP + N-Acetyl-alpha-D-glucosamine 1-phosphate <=> Diphosphate + UDP-N-acetyl-alpha-D-glucosamine (R00416, EC 2.7.7.23). Catalysed by bifunctional UDP-N-acetylglucosamine pyrophosphorylase / glucosamine-1-phosphate N-acetyltransferase: glmU.
5) UDP-N-acetyl-alpha-D-glucosamine <=> UDP-N-acetyl-3-(1-carboxyvinyl)-D-glucosamine. Phosphoenolpyruvate + UDP-N-acetyl-alpha-D-glucosamine <=> UDP-N-acetyl-3-(1-carboxyvinyl)-D-glucosamine + Orthophosphate (R00660, EC 2.5.1.7). Catalysed by UDP-N-acetylglucosamine 1-carboxyvinyltransferase: D7S_02021.
6) UDP-N-acetyl-3-(1-carboxyvinyl)-D-glucosamine <=> UDP-N-acetylmuramate. UDP-N-acetylmuramate + NAD+ <=> UDP-N-acetyl-3-(1-carboxyvinyl)-D-glucosamine + NADH + H+ (R03191, EC 1.3.1.98). Catalysed by UDP-N-acetylmuramate dehydrogenase: murB (D7S_01317). Alternatively: UDP-N-acetylmuramate + NADP+ <=> UDP-N-acetyl-3-(1-carboxyvinyl)-D-glucosamine + NADPH + H+ (R03192, EC 1.3.1.98). Catalysed by UDP-N-acetylmuramate dehydrogenase: murB.

Tryptophan biosynthesis, chorismate => tryptophan (module M00023, complete in this genome):
1) Chorismate <=> Anthranilate. Chorismate + Ammonia <=> Anthranilate + Pyruvate + H2O (R00985, EC 4.1.3.27). Catalysed by anthranilate synthase component I: D7S_00041; anthranilate synthase component II: D7S_00040. Alternatively: Chorismate + L-Glutamine <=> Anthranilate + Pyruvate + L-Glutamate (R00986, EC 4.1.3.27). Catalysed by anthranilate synthase component I: D7S_00041; anthranilate synthase component II: D7S_00040.
2) Anthranilate <=> N-(5-Phospho-D-ribosyl)anthranilate. N-(5-Phospho-D-ribosyl)anthranilate + Diphosphate <=> Anthranilate + 5-Phospho-alpha-D-ribose 1-diphosphate (R01073, EC 2.4.2.18). Catalysed by anthranilate phosphoribosyltransferase: D7S_00038.
3) N-(5-Phospho-D-ribosyl)anthranilate <=> 1-(2-Carboxyphenylamino)-1-deoxy-D-ribulose 5-phosphate (R03509, EC 5.3.1.24). Catalysed by indole-3-glycerol phosphate synthase / phosphoribosylanthranilate isomerase: D7S_00035.
4) 1-(2-Carboxyphenylamino)-1-deoxy-D-ribulose 5-phosphate <=> Indoleglycerol phosphate. 1-(2-Carboxyphenylamino)-1-deoxy-D-ribulose 5-phosphate <=> Indoleglycerol phosphate + CO2 + H2O (R03508, EC 4.1.1.48). Catalysed by indole-3-glycerol phosphate synthase / phosphoribosylanthranilate isomerase: D7S_00035.
5) Indoleglycerol phosphate <=> L-Tryptophan. L-Serine + Indoleglycerol phosphate <=> L-Tryptophan + D-Glyceraldehyde 3-phosphate + H2O (R02722, EC 4.2.1.20). Catalysed by tryptophan synthase alpha chain: D7S_00024; tryptophan synthase beta chain: D7S_00025.

Pyrimidine deoxyribonucleotide biosynthesis, UDP => dTTP (module M00938, complete in this genome):
1) UDP <=> dUDP. Reaction R02018 (D7S_00023, D7S_02396, D7S_00022, D7S_02393), as in step 7 of module M00053.
2) dUDP <=> dUTP. Reaction R02331 (D7S_01562), as in step 8 of module M00053.
3) dUTP <=> dUMP. dUTP + H2O <=> dUMP + Diphosphate (R02100, EC 3.6.1.23). Catalysed by dUTP diphosphatase: D7S_01090.
4) dUMP <=> dTMP. dUMP + 5,10-Methylenetetrahydrofolate <=> Dihydrofolate + dTMP (R02101, EC 2.1.1.45). Catalysed by thymidylate synthase: D7S_00722.
5) dTMP <=> dTDP. ATP + dTMP <=> ADP + dTDP (R02094, EC 2.7.4.9). Catalysed by dTMP kinase: D7S_01618.
6) dTDP <=> dTTP. ATP + dTDP <=> ADP + dTTP (R02093, EC 2.7.4.6). Catalysed by nucleoside-diphosphate kinase: D7S_01562.

Guanine ribonucleotide biosynthesis, IMP => GDP,GTP (module M00050, complete in this genome):
1) IMP <=> Xanthosine 5'-phosphate. IMP + NAD+ + H2O <=> Xanthosine 5'-phosphate + NADH + H+ (R01130, EC 1.1.1.205). Catalysed by IMP dehydrogenase: D7S_02254.
2) Xanthosine 5'-phosphate <=> GMP. ATP + Xanthosine 5'-phosphate + Ammonia <=> AMP + Diphosphate + GMP (R01230, EC 6.3.5.2). Catalysed by GMP synthase (glutamine-hydrolysing): guaA (D7S_00473). Alternatively: ATP + Xanthosine 5'-phosphate + L-Glutamine + H2O <=> AMP + Diphosphate + GMP + L-Glutamate (R01231, EC 6.3.5.2). Catalysed by GMP synthase (glutamine-hydrolysing): guaA.
3) GMP <=> GDP. ATP + GMP <=> ADP + GDP (R00332, EC 2.7.4.8). Catalysed by guanylate kinase: D7S_01775.
4) GDP <=> GTP. ATP + GDP <=> ADP + GTP (R00330, EC 2.7.4.6). Catalysed by nucleoside-diphosphate kinase: D7S_01562.

Pyrimidine ribonucleotide biosynthesis, UMP => UDP/UTP,CDP/CTP (module M00052, complete in this genome):
1) UMP <=> UDP. ATP + UMP <=> ADP + UDP (R00158, EC 2.7.4.22). Catalysed by uridylate kinase: D7S_00934.
2) UDP <=> UTP. ATP + UDP <=> ADP + UTP (R00156, EC 2.7.4.6). Catalysed by nucleoside-diphosphate kinase: D7S_01562.
3) UTP <=> CTP. ATP + UTP + Ammonia <=> ADP + Orthophosphate + CTP (R00571, EC 6.3.4.2). Catalysed by CTP synthase: pyrG (D7S_01370). Alternatively: ATP + UTP + L-Glutamine + H2O <=> ADP + Orthophosphate + CTP + L-Glutamate (R00573, EC 6.3.4.2). Catalysed by CTP synthase: pyrG.
4) CTP <=> CDP. ATP + CDP <=> ADP + CTP (R00570, EC 2.7.4.6). Catalysed by nucleoside-diphosphate kinase: D7S_01562.

ADP-LDmanHep biosynthesis, sedoheptulose-7P => ADP-LDmanHep (module M00064, complete in this genome):
1) Sedoheptulose 7-phosphate <=> D-glycero-beta-D-manno-Heptose 7-phosphate (R05645, EC 5.3.1.28). Catalysed by D-sedoheptulose 7-phosphate isomerase: gmhA (D7S_01466).
2) D-glycero-beta-D-manno-Heptose 7-phosphate <=> D-glycero-beta-D-manno-Heptose 1,7-bisphosphate. ATP + D-glycero-beta-D-manno-Heptose 7-phosphate <=> ADP + D-glycero-beta-D-manno-Heptose 1,7-bisphosphate (R05646, EC 2.7.1.167). Catalysed by D-beta-D-heptose 7-phosphate kinase / D-beta-D-heptose 1-phosphate adenosyltransferase: D7S_02428.
3) D-glycero-beta-D-manno-Heptose 1,7-bisphosphate <=> D-glycero-beta-D-manno-Heptose 1-phosphate. D-glycero-beta-D-manno-Heptose 1,7-bisphosphate + H2O <=> D-glycero-beta-D-manno-Heptose 1-phosphate + Orthophosphate (R05647, EC 3.1.3.82). Catalysed by D-glycero-D-manno-heptose 1,7-bisphosphate phosphatase: D7S_01640.
4) D-glycero-beta-D-manno-Heptose 1-phosphate <=> ADP-D-glycero-beta-D-manno-heptose. ATP + D-glycero-beta-D-manno-Heptose 1-phosphate <=> Diphosphate + ADP-D-glycero-beta-D-manno-heptose (R05644, EC 2.7.7.70). Catalysed by D-beta-D-heptose 7-phosphate kinase / D-beta-D-heptose 1-phosphate adenosyltransferase: D7S_02428.
5) ADP-D-glycero-beta-D-manno-heptose <=> ADP-L-glycero-beta-D-manno-heptose (R05176, EC 5.1.3.20). Catalysed by ADP-L-glycero-D-manno-heptose 6-epimerase: rfaD (D7S_01330).

Citrate cycle, second carbon oxidation, 2-oxoglutarate => oxaloacetate (module M00011, complete in this genome):
1) 2-Oxoglutarate + Enzyme N6-(lipoyl)lysine => [Dihydrolipoyllysine-residue succinyltransferase] S-succinyldihydrolipoyllysine. 2-Oxoglutarate + Thiamin diphosphate <=> 3-Carboxy-1-hydroxypropyl-ThPP + CO2 (R00621, EC 1.2.4.2). Catalysed by 2-oxoglutarate dehydrogenase E1 component: D7S_02158. Then: 3-Carboxy-1-hydroxypropyl-ThPP + Enzyme N6-(lipoyl)lysine <=> [Dihydrolipoyllysine-residue succinyltransferase] S-succinyldihydrolipoyllysine + Thiamin diphosphate (R03316, EC 1.2.4.2). Catalysed by 2-oxoglutarate dehydrogenase E1 component: D7S_02158. Alternatively: 2-Oxoglutarate + Enzyme N6-(lipoyl)lysine <=> [Dihydrolipoyllysine-residue succinyltransferase] S-succinyldihydrolipoyllysine + CO2 (R01700, EC 1.2.4.2). Catalysed by 2-oxoglutarate dehydrogenase E1 component: D7S_02158.
2) [Dihydrolipoyllysine-residue succinyltransferase] S-succinyldihydrolipoyllysine => Succinyl-CoA + Enzyme N6-(dihydrolipoyl)lysine. Succinyl-CoA + Enzyme N6-(dihydrolipoyl)lysine <=> CoA + [Dihydrolipoyllysine-residue succinyltransferase] S-succinyldihydrolipoyllysine (R02570, EC 2.3.1.61). Catalysed by 2-oxoglutarate dehydrogenase E2 component (dihydrolipoamide succinyltransferase): D7S_02159.
3) Enzyme N6-(dihydrolipoyl)lysine <=> Enzyme N6-(lipoyl)lysine. Enzyme N6-(dihydrolipoyl)lysine + NAD+ <=> Enzyme N6-(lipoyl)lysine + NADH + H+ (R07618, EC 1.8.1.4). Catalysed by dihydrolipoyl dehydrogenase: D7S_00311.
4) Succinyl-CoA <=> Succinate. ATP + Succinate + CoA <=> ADP + Orthophosphate + Succinyl-CoA (R00405, EC 6.2.1.5). Catalysed by succinyl-CoA synthetase alpha subunit: D7S_02162; succinyl-CoA synthetase beta subunit: sucC (D7S_02161).
5) Succinate <=> Fumarate. Quinone + Succinate <=> Hydroquinone + Fumarate (R02164, EC 1.3.5.1). Catalysed by succinate dehydrogenase flavoprotein subunit: D7S_01504; succinate dehydrogenase iron-sulfur subunit: D7S_01503; succinate dehydrogenase subunit C: D7S_01502; succinate dehydrogenase subunit D: D7S_01501.
6) Fumarate <=> (S)-Malate. (S)-Malate <=> Fumarate + H2O (R01082, EC 4.2.1.2). Catalysed by fumarate hydratase, class II: fumC (D7S_00567).
7) (S)-Malate <=> Oxaloacetate. (S)-Malate + NAD+ <=> Oxaloacetate + NADH + H+ (R00342, EC 1.1.1.37). Catalysed by malate dehydrogenase: D7S_00227.

Biotin biosynthesis, pimeloyl-ACP/CoA => biotin (module M00123, complete in this genome):
1) Pimeloyl-[acyl-carrier protein] <=> 8-Amino-7-oxononanoate. Pimeloyl-[acyl-carrier protein] + L-Alanine <=> 8-Amino-7-oxononanoate + Acyl-carrier protein + CO2 (R10124, EC 2.3.1.47). Catalysed by 8-amino-7-oxononanoate synthase: D7S_01177.
2) New starting compound: Pimeloyl-CoA <=> 8-Amino-7-oxononanoate. Pimeloyl-CoA + L-Alanine <=> 8-Amino-7-oxononanoate + CoA + CO2 (R03210, EC 2.3.1.47). Catalysed by 8-amino-7-oxononanoate synthase: D7S_01177.
3) 8-Amino-7-oxononanoate <=> 7,8-Diaminononanoate. S-Adenosyl-L-methionine + 8-Amino-7-oxononanoate <=> S-Adenosyl-4-methylthio-2-oxobutanoate + 7,8-Diaminononanoate (R03231, EC 2.6.1.62). Catalysed by adenosylmethionine---8-amino-7-oxononanoate aminotransferase: D7S_01176.
4) 7,8-Diaminononanoate <=> Dethiobiotin. ATP + 7,8-Diaminononanoate + CO2 <=> ADP + Orthophosphate + Dethiobiotin (R03182, EC 6.3.3.3). Catalysed by dethiobiotin synthetase: D7S_00012, D7S_01180.
5) Dethiobiotin <=> Biotin. Dethiobiotin + Sulfur donor + 2 S-Adenosyl-L-methionine + 2 e- + 2 H+ <=> Biotin + 2 L-Methionine + 2 5'-Deoxyadenosine (R01078, EC 2.8.1.6). Catalysed by biotin synthase: D7S_02135.

Ascorbate degradation, ascorbate => D-xylulose-5P (module M00550, complete in this genome):
1) Ascorbate <=> L-Ascorbate 6-phosphate. Protein N(pi)-phospho-L-histidine + Ascorbate <=> Protein histidine + L-Ascorbate 6-phosphate (R07671, EC 2.7.1.194). Catalysed by ascorbate PTS system EIIA or EIIAB component: D7S_00585; ascorbate PTS system EIIB component: D7S_00584, D7S_02099; ascorbate PTS system EIIC component: D7S_00584, D7S_02100.
2) L-Ascorbate 6-phosphate <=> 3-Dehydro-L-gulonate 6-phosphate. L-Ascorbate 6-phosphate + H2O <=> 3-Dehydro-L-gulonate 6-phosphate (R07677, EC 3.1.1.-). Catalysed by L-ascorbate 6-phosphate lactonase: D7S_00583.
3) 3-Dehydro-L-gulonate 6-phosphate <=> L-Xylulose 5-phosphate. 3-Dehydro-L-gulonate 6-phosphate + H+ <=> L-Xylulose 5-phosphate + CO2 (R07125, EC 4.1.1.85). Catalysed by 3-dehydro-L-gulonate-6-phosphate decarboxylase: ulaD (D7S_00586).
4) L-Xylulose 5-phosphate <=> L-Ribulose 5-phosphate. L-Ribulose 5-phosphate <=> L-Xylulose 5-phosphate (R03244, EC 5.1.3.22). Catalysed by L-ribulose-5-phosphate 3-epimerase: D7S_00581.
5) L-Ribulose 5-phosphate <=> D-Xylulose 5-phosphate (R05850, EC 5.1.3.4). Catalysed by L-ribulose-5-phosphate 4-epimerase: araD (D7S_00580).

Molybdenum cofactor biosynthesis, GTP => molybdenum cofactor (module M00880, complete in this genome):
1) GTP <=> (8S)-3',8-Cyclo-7,8-dihydroguanosine 5'-triphosphate. GTP + S-Adenosyl-L-methionine + Reduced acceptor <=> (8S)-3',8-Cyclo-7,8-dihydroguanosine 5'-triphosphate + 5'-Deoxyadenosine + L-Methionine + Acceptor (R09394, EC 4.1.99.22). Catalysed by GTP 3',8-cyclase: moaA (D7S_00003).
2) (8S)-3',8-Cyclo-7,8-dihydroguanosine 5'-triphosphate <=> Precursor Z. (8S)-3',8-Cyclo-7,8-dihydroguanosine 5'-triphosphate + H2O <=> Precursor Z + Diphosphate (R11372, EC 4.6.1.17). Catalysed by cyclic pyranopterin monophosphate synthase: moaC (D7S_00004).
3) Precursor Z <=> Molybdopterin. Precursor Z + 2 Thiocarboxy-[sulfur-carrier protein] <=> Molybdopterin + 2 Sulfur-carrier protein (R09395, EC 2.8.1.12). Catalysed by molybdopterin synthase catalytic subunit: moaE (D7S_00006).
4) Molybdopterin <=> Adenylated molybdopterin. ATP + Molybdopterin <=> Diphosphate + Adenylated molybdopterin (R09726, EC 2.7.7.75). Catalysed by molybdopterin adenylyltransferase: mogA (D7S_00916).
5) Adenylated molybdopterin <=> Molybdoenzyme molybdenum cofactor. Adenylated molybdopterin + Molybdate <=> Molybdoenzyme molybdenum cofactor + AMP + H2O (R09735, EC 2.10.1.1). Catalysed by molybdopterin molybdotransferase: D7S_02219.

Adenine ribonucleotide biosynthesis, IMP => ADP,ATP (module M00049, complete in this genome):
1) IMP <=> N6-(1,2-Dicarboxyethyl)-AMP. GTP + IMP + L-Aspartate <=> GDP + Orthophosphate + N6-(1,2-Dicarboxyethyl)-AMP (R01135, EC 6.3.4.4). Catalysed by adenylosuccinate synthase: D7S_02063.
2) N6-(1,2-Dicarboxyethyl)-AMP <=> AMP. N6-(1,2-Dicarboxyethyl)-AMP <=> Fumarate + AMP (R01083, EC 4.3.2.2). Catalysed by adenylosuccinate lyase: D7S_01137.
3) AMP <=> ADP. ATP + AMP <=> 2 ADP (R00127, EC 2.7.4.3). Catalysed by adenylate kinase: D7S_00484.
4) ADP <=> ATP. ATP + NDP <=> ADP + Nucleoside triphosphate (R00331, EC 2.7.4.6). Catalysed by nucleoside-diphosphate kinase: D7S_01562.

Galactose degradation, Leloir pathway, galactose => alpha-D-glucose-1P (module M00632, complete in this genome):
1) D-Galactose <=> alpha-D-Galactose (R10619, EC 5.1.3.3). Catalysed by aldose 1-epimerase: galM (D7S_01546).
2) alpha-D-Galactose <=> alpha-D-Galactose 1-phosphate. ATP + alpha-D-Galactose <=> ADP + alpha-D-Galactose 1-phosphate (R01092, EC 2.7.1.6). Catalysed by galactokinase: D7S_01545.
3) alpha-D-Galactose 1-phosphate + UDP-glucose <=> UDP-alpha-D-galactose + D-Glucose 1-phosphate. UDP-glucose + alpha-D-Galactose 1-phosphate <=> D-Glucose 1-phosphate + UDP-alpha-D-galactose (R00955, EC 2.7.7.12). Catalysed by UDPglucose--hexose-1-phosphate uridylyltransferase: D7S_01544.
4) UDP-alpha-D-galactose <=> UDP-glucose. UDP-glucose <=> UDP-alpha-D-galactose (R00291, EC 5.1.3.2). Catalysed by UDP-glucose 4-epimerase: D7S_00480.

Fatty acid biosynthesis, initiation (module M00082, complete in this genome):
1) Acetyl-CoA <=> Malonyl-CoA. ATP + Acetyl-CoA + HCO3- <=> ADP + Orthophosphate + Malonyl-CoA (R00742, EC 6.4.1.2). Catalysed by acetyl-CoA carboxylase, biotin carboxylase subunit: D7S_01667; acetyl-CoA carboxylase carboxyl transferase subunit alpha: D7S_00475; acetyl-CoA carboxylase carboxyl transferase subunit beta: D7S_02352; acetyl-CoA carboxylase biotin carboxyl carrier protein: D7S_01666.
2) Malonyl-CoA <=> Malonyl-[acyl-carrier protein]. Malonyl-CoA + Acyl-carrier protein <=> CoA + Malonyl-[acyl-carrier protein] (R01626, EC 2.3.1.39). Catalysed by [acyl-carrier-protein] S-malonyltransferase: D7S_01185.
3) From the substrate of step 1: Acetyl-CoA <=> Acetyl-[acyl-carrier protein]. Reaction R01624. No gene is listed for this step.
4) Acetyl-[acyl-carrier protein] + Malonyl-[acyl-carrier protein] <=> Acetoacetyl-[acp]. Reaction R04355 (D7S_01340, D7S_01536, D7S_01337), as in step 1 of module M00083.
- Alternative to steps 3-4: Acetyl-CoA + Malonyl-[acyl-carrier protein] <=> Acetoacetyl-[acp]. Acetyl-CoA + Malonyl-[acyl-carrier protein] <=> Acetoacetyl-[acp] + CoA + CO2 (R10707, EC 2.3.1.180). Catalysed by 3-oxoacyl-[acyl-carrier-protein] synthase III: D7S_01184.

Glycogen biosynthesis, glucose-1P => glycogen/starch (module M00854, complete in this genome):
1) D-Glucose 1-phosphate <=> UDP-glucose. UTP + D-Glucose 1-phosphate <=> Diphosphate + UDP-glucose (R00289, EC 2.7.7.9). Catalysed by UTP--glucose-1-phosphate uridylyltransferase: D7S_01020.
2) UDP-glucose <=> Amylose. Reaction R00292. No gene is listed for this step.
3) From the substrate of step 1: D-Glucose 1-phosphate <=> ADP-glucose. ATP + D-Glucose 1-phosphate <=> Diphosphate + ADP-glucose (R00948, EC 2.7.7.27). Catalysed by glucose-1-phosphate adenylyltransferase: glgC (D7S_00079).
4) ADP-glucose <=> Amylose. ADP-glucose + Amylose <=> ADP + Amylose (R02421, EC 2.4.1.21). Catalysed by starch synthase: glgA (D7S_00078).
5) Amylose <=> Starch (R02110, EC 2.4.1.18). Catalysed by 1,4-alpha-glucan branching enzyme: D7S_00081.

Lipoic acid biosynthesis, plants and bacteria, octanoyl-ACP => dihydrolipoyl-E2/H (module M00881, complete in this genome):
1) Octanoyl-[acp] <=> [Lipoyl-carrier protein E2]-N6-octanoyl-L-lysine. Octanoyl-[acp] + Lipoyl-carrier protein E2 <=> [Lipoyl-carrier protein E2]-N6-octanoyl-L-lysine + Acyl-carrier protein (R12427, EC 2.3.1.181). Catalysed by lipoyl(octanoyl) transferase: D7S_01199.
2) [Lipoyl-carrier protein E2]-N6-octanoyl-L-lysine <=> Enzyme N6-(dihydrolipoyl)lysine. [Lipoyl-carrier protein E2]-N6-octanoyl-L-lysine + [Fe-S] cluster scaffold protein carrying a [4Fe-4S]2+ cluster + 2 S-Adenosyl-L-methionine + 2 Reduced [2Fe-2S] ferredoxin + 8 H+ <=> Enzyme N6-(dihydrolipoyl)lysine + [Fe-S] cluster scaffold protein + 2 Hydrogen sulfide + 4 Fe2+ + 2 L-Methionine + 2 5'-Deoxyadenosine + 2 Oxidized [2Fe-2S] ferredoxin (R12423, EC 2.8.1.8). Catalysed by lipoyl synthase: D7S_01200.
3) From the substrate of step 1: Octanoyl-[acp] <=> [Glycine cleavage system H]-N6-octanoyl-L-lysine. Octanoyl-[acp] + Glycine cleavage system H <=> [Glycine cleavage system H]-N6-octanoyl-L-lysine + Acyl-carrier protein (R12428, EC 2.3.1.181). Catalysed by lipoyl(octanoyl) transferase: D7S_01199.
4) [Glycine cleavage system H]-N6-octanoyl-L-lysine <=> Dihydrolipoylprotein. [Glycine cleavage system H]-N6-octanoyl-L-lysine + [Fe-S] cluster scaffold protein carrying a [4Fe-4S]2+ cluster + 2 S-Adenosyl-L-methionine + 2 Reduced [2Fe-2S] ferredoxin + 8 H+ <=> Dihydrolipoylprotein + [Fe-S] cluster scaffold protein + 2 Hydrogen sulfide + 4 Fe2+ + 2 L-Methionine + 2 5'-Deoxyadenosine + 2 Oxidized [2Fe-2S] ferredoxin (R12424, EC 2.8.1.8). Catalysed by lipoyl synthase: D7S_01200.

Serine biosynthesis, glycerate-3P => serine (module M00020, complete in this genome):
1) 3-Phospho-D-glycerate <=> 3-Phosphonooxypyruvate. 3-Phospho-D-glycerate + NAD+ <=> 3-Phosphonooxypyruvate + NADH + H+ (R01513, EC 1.1.1.95). Catalysed by D-3-phosphoglycerate dehydrogenase / 2-oxoglutarate reductase: D7S_01862.
2) 3-Phosphonooxypyruvate <=> O-Phospho-L-serine. O-Phospho-L-serine + 2-Oxoglutarate <=> 3-Phosphonooxypyruvate + L-Glutamate (R04173, EC 2.6.1.52). Catalysed by phosphoserine aminotransferase: D7S_00500.
3) O-Phospho-L-serine <=> L-Serine. O-Phospho-L-serine + H2O <=> L-Serine + Orthophosphate (R00582, EC 3.1.3.3). Catalysed by phosphoserine phosphatase: D7S_01847.

Phosphatidylethanolamine (PE) biosynthesis, PA => PS => PE (module M00093, complete in this genome):
1) Phosphatidate <=> CDP-diacylglycerol. CTP + Phosphatidate <=> Diphosphate + CDP-diacylglycerol (R01799, EC 2.7.7.41). Catalysed by phosphatidate cytidylyltransferase: D7S_00917, D7S_00929.
2) CDP-diacylglycerol <=> Phosphatidylserine. CDP-diacylglycerol + L-Serine <=> CMP + Phosphatidylserine (R01800, EC 2.7.8.8). Catalysed by CDP-diacylglycerol---serine O-phosphatidyltransferase: pssA (D7S_00865).
3) Phosphatidylserine <=> Phosphatidylethanolamine. Phosphatidylserine <=> Phosphatidylethanolamine + CO2 (R02055, EC 4.1.1.65). Catalysed by phosphatidylserine decarboxylase: D7S_01175.

Arginine biosynthesis, ornithine => arginine (module M00844, complete in this genome):
1) Carbamoyl phosphate + L-Ornithine <=> L-Citrulline. Carbamoyl phosphate + L-Ornithine <=> Orthophosphate + L-Citrulline (R01398, EC 2.1.3.3). Catalysed by ornithine carbamoyltransferase: D7S_01804.
2) L-Citrulline + L-Aspartate <=> N-(L-Arginino)succinate. ATP + L-Citrulline + L-Aspartate <=> AMP + Diphosphate + N-(L-Arginino)succinate (R01954, EC 6.3.4.5). Catalysed by argininosuccinate synthase: D7S_00197.
3) N-(L-Arginino)succinate <=> L-Arginine + Fumarate. N-(L-Arginino)succinate <=> Fumarate + L-Arginine (R01086, EC 4.3.2.1). Catalysed by argininosuccinate lyase: D7S_00737.

GDP-Man biosynthesis, Fru-6P => GDP-Man (module M01000, complete in this genome):
1) D-Fructose 6-phosphate <=> D-Mannose 6-phosphate. D-Mannose 6-phosphate <=> D-Fructose 6-phosphate (R00772, EC 5.3.1.8). Catalysed by mannose-6-phosphate isomerase: D7S_00435; mannose-1-phosphate guanylyltransferase / mannose-6-phosphate isomerase: cpsB (D7S_01290).
2) D-Mannose 6-phosphate <=> D-Mannose 1-phosphate (R01818, EC 5.4.2.8). Catalysed by phosphomannomutase: D7S_01019, D7S_01629.
3) D-Mannose 1-phosphate <=> GDP-mannose. GTP + D-Mannose 1-phosphate <=> Diphosphate + GDP-mannose (R00885, EC 2.7.7.13). Catalysed by mannose-1-phosphate guanylyltransferase: cpsB.

GDP-6-deoxy-Tal biosynthesis, GDP-Man => GDP-6-deoxy-Tal (module M01019, complete in this genome):
1) GDP-mannose <=> GDP-4-dehydro-6-deoxy-D-mannose. GDP-mannose <=> GDP-4-dehydro-6-deoxy-D-mannose + H2O (R00888, EC 4.2.1.47). Catalysed by GDPmannose 4,6-dehydratase: D7S_01297.
2) GDP-4-dehydro-6-deoxy-D-mannose <=> GDP-6-deoxy-D-talose. GDP-6-deoxy-D-talose + NAD+ <=> GDP-4-dehydro-6-deoxy-D-mannose + NADH + H+ (R03396, EC 1.1.1.135). Catalysed by GDP-6-deoxy-D-talose 4-dehydrogenase: D7S_01295. Alternatively: GDP-6-deoxy-D-talose + NADP+ <=> GDP-4-dehydro-6-deoxy-D-mannose + NADPH + H+ (R03398, EC 1.1.1.135). Catalysed by GDP-6-deoxy-D-talose 4-dehydrogenase: D7S_01295.

Cysteine biosynthesis, serine => cysteine (module M00021, complete in this genome):
1) L-Serine <=> O-Acetyl-L-serine. L-Serine + Acetyl-CoA <=> O-Acetyl-L-serine + CoA (R00586, EC 2.3.1.30). Catalysed by serine O-acetyltransferase: D7S_01224.
2) O-Acetyl-L-serine + Hydrogen sulfide <=> L-Cysteine. O-Acetyl-L-serine + Hydrogen sulfide <=> L-Cysteine + Acetate (R00897, EC 2.5.1.47). Catalysed by cysteine synthase: D7S_01840.

Phosphate acetyltransferase-acetate kinase pathway, acetyl-CoA => acetate (module M00579, complete in this genome):
1) Acetyl-CoA <=> Acetyl phosphate. Acetyl-CoA + Orthophosphate <=> CoA + Acetyl phosphate (R00230, EC 2.3.1.8). Catalysed by phosphate acetyltransferase: D7S_00324.
2) Acetyl phosphate <=> Acetate. ATP + Acetate <=> ADP + Acetyl phosphate (R00315, EC 2.7.2.1). Catalysed by acetate kinase: D7S_00323.

Glycolysis (Embden-Meyerhof pathway), glucose => pyruvate (module M00001, partly present):
1) alpha-D-Glucose <=> alpha-D-Glucose 6-phosphate. Reaction R01786 or R02189 or R09085. No gene is listed for this step.
2) alpha-D-Glucose 6-phosphate <=> D-Fructose 6-phosphate. Reaction R13199 (D7S_02383), as in step 9 of module M00004.
3) D-Fructose 6-phosphate <=> D-Fructose 1,6-bisphosphate. ATP + D-Fructose 6-phosphate <=> ADP + D-Fructose 1,6-bisphosphate (R00756, EC 2.7.1.11). Catalysed by 6-phosphofructokinase 1: D7S_01972.
4) D-Fructose 1,6-bisphosphate <=> Glycerone phosphate + D-Glyceraldehyde 3-phosphate. Reaction R01068 (D7S_00870), as in step 7 of module M00003.
5) Glycerone phosphate <=> D-Glyceraldehyde 3-phosphate. Reaction R01015 (D7S_01660), as in step 6 of module M00003.
6) D-Glyceraldehyde 3-phosphate <=> 3-Phospho-D-glyceroyl phosphate. Reaction R01061 (D7S_01774), as in step 5 of module M00003.
7) 3-Phospho-D-glyceroyl phosphate <=> 3-Phospho-D-glycerate. Reaction R01512 (D7S_00869), as in step 4 of module M00003.
8) 3-Phospho-D-glycerate <=> 2-Phospho-D-glycerate. Reaction R01518 (gpmA), as in step 3 of module M00003.
9) 2-Phospho-D-glycerate <=> Phosphoenolpyruvate. Reaction R00658 (eno), as in step 2 of module M00003.
10) Phosphoenolpyruvate <=> Pyruvate. ATP + Pyruvate <=> ADP + Phosphoenolpyruvate (R00200, EC 2.7.1.40). Catalysed by pyruvate kinase: D7S_00021.

Lysine biosynthesis, succinyl-DAP pathway, aspartate => lysine (module M00016, partly present):
1) L-Aspartate <=> 4-Phospho-L-aspartate. Reaction R00480 (thrA), as in step 1 of module M00017.
2) 4-Phospho-L-aspartate <=> L-Aspartate 4-semialdehyde. Reaction R02291 (D7S_01364), as in step 2 of module M00017.
3) L-Aspartate 4-semialdehyde <=> (2S,4S)-4-Hydroxy-2,3,4,5-tetrahydrodipicolinate. L-Aspartate 4-semialdehyde + Pyruvate <=> (2S,4S)-4-Hydroxy-2,3,4,5-tetrahydrodipicolinate + H2O (R10147, EC 4.3.3.7). Catalysed by 4-hydroxy-tetrahydrodipicolinate synthase: D7S_02011.
4) (2S,4S)-4-Hydroxy-2,3,4,5-tetrahydrodipicolinate <=> 2,3,4,5-Tetrahydrodipicolinate. 2,3,4,5-Tetrahydrodipicolinate + NAD+ + H2O <=> (2S,4S)-4-Hydroxy-2,3,4,5-tetrahydrodipicolinate + NADH + H+ (R04198, EC 1.17.1.8). Catalysed by 4-hydroxy-tetrahydrodipicolinate reductase: D7S_02390. Alternatively: 2,3,4,5-Tetrahydrodipicolinate + NADP+ + H2O <=> (2S,4S)-4-Hydroxy-2,3,4,5-tetrahydrodipicolinate + NADPH + H+ (R04199, EC 1.17.1.8). Catalysed by 4-hydroxy-tetrahydrodipicolinate reductase: D7S_02390.
5) 2,3,4,5-Tetrahydrodipicolinate <=> N-Succinyl-2-L-amino-6-oxoheptanedioate. Succinyl-CoA + 2,3,4,5-Tetrahydrodipicolinate + H2O <=> CoA + N-Succinyl-2-L-amino-6-oxoheptanedioate (R04365, EC 2.3.1.117). Catalysed by 2,3,4,5-tetrahydropyridine-2,6-dicarboxylate N-succinyltransferase: dapD (D7S_00302).
6) N-Succinyl-2-L-amino-6-oxoheptanedioate <=> N-Succinyl-LL-2,6-diaminoheptanedioate. Reaction R04475. No gene is listed for this step.
7) N-Succinyl-LL-2,6-diaminoheptanedioate <=> LL-2,6-Diaminoheptanedioate. N-Succinyl-LL-2,6-diaminoheptanedioate + H2O <=> Succinate + LL-2,6-Diaminoheptanedioate (R02734, EC 3.5.1.18). Catalysed by succinyl-diaminopimelate desuccinylase: D7S_01491.
8) LL-2,6-Diaminoheptanedioate <=> meso-2,6-Diaminoheptanedioate (R02735, EC 5.1.1.7). Catalysed by diaminopimelate epimerase: dapF (D7S_01358).
9) meso-2,6-Diaminoheptanedioate <=> L-Lysine. meso-2,6-Diaminoheptanedioate <=> L-Lysine + CO2 (R00451, EC 4.1.1.20). Catalysed by diaminopimelate decarboxylase: D7S_00886.

Menaquinone biosynthesis, chorismate (+ polyprenyl-PP) => menaquinol (module M00116, partly present):
1) Chorismate <=> Isochorismate (R01717, EC 5.4.4.2). Catalysed by menaquinone-specific isochorismate synthase: D7S_01919.
2) Isochorismate <=> 2-Succinyl-5-enolpyruvyl-6-hydroxy-3-cyclohexene-1-carboxylate. Isochorismate + 2-Oxoglutarate <=> 2-Succinyl-5-enolpyruvyl-6-hydroxy-3-cyclohexene-1-carboxylate + CO2 (R08165, EC 2.2.1.9). Catalysed by 2-succinyl-5-enolpyruvyl-6-hydroxy-3-cyclohexene-1-carboxylate synthase: D7S_01920.
3) 2-Succinyl-5-enolpyruvyl-6-hydroxy-3-cyclohexene-1-carboxylate <=> (1R,6R)-6-Hydroxy-2-succinylcyclohexa-2,4-diene-1-carboxylate. 2-Succinyl-5-enolpyruvyl-6-hydroxy-3-cyclohexene-1-carboxylate <=> (1R,6R)-6-Hydroxy-2-succinylcyclohexa-2,4-diene-1-carboxylate + Pyruvate (R08166, EC 4.2.99.20). Catalysed by 2-succinyl-6-hydroxy-2,4-cyclohexadiene-1-carboxylate synthase: D7S_01921.
4) (1R,6R)-6-Hydroxy-2-succinylcyclohexa-2,4-diene-1-carboxylate <=> 2-Succinylbenzoate. 2-Succinylbenzoate + H2O <=> (1R,6R)-6-Hydroxy-2-succinylcyclohexa-2,4-diene-1-carboxylate (R04031, EC 4.2.1.113). Catalysed by o-succinylbenzoate synthase: D7S_01664.
5) 2-Succinylbenzoate <=> 2-Succinylbenzoyl-CoA. ATP + 2-Succinylbenzoate + CoA <=> AMP + Diphosphate + 2-Succinylbenzoyl-CoA (R04030, EC 6.2.1.26). Catalysed by o-succinylbenzoate---CoA ligase: D7S_00160.
6) 2-Succinylbenzoyl-CoA <=> 1,4-Dihydroxy-2-naphthoyl-CoA. 2-Succinylbenzoyl-CoA <=> 1,4-Dihydroxy-2-naphthoyl-CoA + H2O (R07263, EC 4.1.3.36). Catalysed by naphthoate synthase: D7S_01661.
7) 1,4-Dihydroxy-2-naphthoyl-CoA <=> 1,4-Dihydroxy-2-naphthoate. 1,4-Dihydroxy-2-naphthoyl-CoA + H2O <=> 1,4-Dihydroxy-2-naphthoate + CoA (R07262, EC 3.1.2.28). Catalysed by 1,4-dihydroxy-2-naphthoyl-CoA hydrolase: D7S_00396.
